Anaplerotic Reactions in an organism or community that the file does not name
Subsystem of YK0002 (franciscozorrilla/melanie_screen_GEMs), a genome-scale metabolic model of an organism or community that the file does not name. It holds 4 reactions and 5 genes.
The model file names no subsystems; reactions are grouped by the subsystem or pathway that their identifiers have in BiGG, VMH, KEGG or MetaCyc, so a group may be only a fragment of its pathway.

reaction | equation | compartment | EC | gene rule | PMID
Malic enzyme (NAD) | L-Malate + NAD+ → CO2 + NADH + Pyruvate | cytosol | 1.1.1.39 | NZ_CP030105_1_544 or NZ_CP030105_1_556 | -
Inorganic diphosphatase | H2O + Diphosphate → H+ + 2 Phosphate | cytosol | 3.6.1.1 | NZ_CP030105_1_1241 or NZ_CP030105_1_339 | -
Inorganic triphosphatase | H2O + Inorganic triphosphate → H+ + Phosphate + Diphosphate | cytosol | 3.6.1.25 | NZ_CP030105_1_339 | -
Phosphoenolpyruvate carboxykinase | ATP + Oxaloacetate → ADP + CO2 + Phosphoenolpyruvate | cytosol | 4.1.1.49 | NZ_CP030105_1_2446 | -